Valine, leucine, and isoleucine metabolism in Leyella stercorea DSM 18206
Subsystem of Prevotella_stercorea_DSM_18206 (opencobra/cobratoolbox), a genome-scale metabolic model of Leyella stercorea DSM 18206. It holds 8 reactions and 2 genes.

1. isoleucine transaminase (ILETA), EC 2.6.1.42
   2-Oxoglutarate + L-isoleucine <=> L-glutamate(1-) + 3-methyl-2-oxopentanoate  (cytosol)
   Genes: g.23116.CDS.739

2. 2-oxoisovalerate dehydrogenase (acylating; 3-methyl-2-oxopentanoate) (OIVD3), EC 1.2.1, 1.2.1.25
   CoA + NAD+ + 3-methyl-2-oxopentanoate => 2-methylbutanoyl-CoA(4-) + CO2 + NADH  (cytosol)

3. leucine transaminase (LEUTA), EC 2.6.1.42, 2.6.1.6, 2.6.1.67
   2-Oxoglutarate + L-leucine <=> L-glutamate(1-) + 4-methyl-2-oxopentanoate  (cytosol)
   Genes: g.23116.CDS.739

4. 2-oxoisovalerate dehydrogenase (acylating; 4-methyl-2-oxopentaoate) (OIVD1r), EC 1.2.1, 1.2.1.25
   CoA + NAD+ + 4-methyl-2-oxopentanoate <=> CO2 + NADH + Isovaleryl-CoA  (cytosol)

5. valine transaminase (VALTA), EC 2.6.1.42, 2.6.1.6
   2-Oxoglutarate + L-valine <=> L-glutamate(1-) + 3-methyl-2-oxobutanoate  (cytosol)
   Genes: g.23116.CDS.739

6. 2-oxoisovalerate dehydrogenase (acylating; 3-methyl-2-oxobutanoate) (OIVD2), EC 1.2.1.25
   CoA + NAD+ + 3-methyl-2-oxobutanoate => CO2 + NADH + isobutyryl-CoA(4-)  (cytosol)

7. Leucine oxidation by gut bacteria (LEUO)
   2 H2O + 3 L-leucine => CO2 + 3 Ammonium + 2 Isocaproate + Isovalerate, 3-Methylbutanoate  (cytosol)

8. Methylmalonyl-CoA decarboxylase (MMCD), EC 4.1.1.41, 4.1.1.9
   H+ + (S)-methylmalonyl-CoA(5-) => CO2 + Propanoyl-CoA  (cytosol)
   Genes: g.23116.CDS.276

Genes: g.23116.CDS.739, g.23116.CDS.276